AGORA2 Escherichia coli KTE153: Histidine metabolism
Organism: Escherichia coli KTE153
16 reactions and 18 genes.

1. ATP phosphoribosyltransferase (ATPPRT), EC 2.4.2.17
   ATP + 5-Phospho-alpha-D-ribose 1-diphosphate → Diphosphate + 1-(5-Phosphoribosyl)-ATP  (cytosol)
   Genes: 1169393.3.2199_1.peg

2. phosphoribosyl-ATP pyrophosphatase (PRATPP), EC 3.6.1.31
   Water + 1-(5-Phosphoribosyl)-ATP → proton + Diphosphate + 1-(5-Phosphoribosyl)-AMP  (cytosol)
   Genes: 1169393.3.2206_5_4.peg

3. phosphoribosyl-AMP cyclohydrolase (PRAMPC), EC 3.5.4.19
   Water + 1-(5-Phosphoribosyl)-AMP → 1-(5-Phosphoribosyl)-5-[(5-phosphoribosylamino)methylideneamino]imidazole-4-carboxamide  (cytosol)
   Genes: 1169393.3.2206_5_4.peg

4. 1-(5-phosphoribosyl)-5-[(5-phosphoribosylamino)methylideneamino)imidazole-4-carboxamide isomerase (PRMICI), EC 5.3.1.16
   1-(5-Phosphoribosyl)-5-[(5-phosphoribosylamino)methylideneamino]imidazole-4-carboxamide ⇌ 5-[(5-phospho-1-deoxyribulos-1-ylamino)methylideneamino]-1-(5-phosphoribosyl)imidazole-4-carboxamide  (cytosol)
   Genes: 1169393.3.2204_6.peg

5. Imidazole-glycerol-3-phosphate synthase (IG3PS), EC 2.4.2.-
   L-glutamine + 5-[(5-phospho-1-deoxyribulos-1-ylamino)methylideneamino]-1-(5-phosphoribosyl)imidazole-4-carboxamide → 5-Amino-1-(5-Phospho-D-ribosyl)imidazole-4-carboxamide + D-erythro-1-(Imidazol-4-yl)glycerol 3-phosphate + L-glutamate + proton  (cytosol)
   Genes: 1169393.3.2203_7.peg

6. imidazoleglycerol-phosphate dehydratase (IGPDH), EC 4.2.1.19
   D-erythro-1-(Imidazol-4-yl)glycerol 3-phosphate → Water + 3-(Imidazol-4-yl)-2-oxopropyl phosphate  (cytosol)
   Genes: 1169393.3.2202_11_8.peg

7. Histidinol-phosphate aminotransferase (EC 2.6.1.9) (HSTPTr)
   2-Oxoglutarate + L-Histidinol phosphate ⇌ L-glutamate + 3-(Imidazol-4-yl)-2-oxopropyl phosphate  (cytosol)
   Genes: 1169393.3.2201_9.peg

8. formimidoylglutamase (FGLU), EC 3.5.3.8
   N-Formimidoyl-L-glutamate + Water + proton → Formamide + L-glutamate  (cytosol)
   Genes: WKA_RS02600

9. histidinol-phosphatase (HISTP), EC 3.1.3.15
   Water + L-Histidinol phosphate → L-Histidinol + hydrogenphosphate  (cytosol)
   Genes: 1169393.3.2202_11_8.peg

10. histidinol dehydrogenase (HISTD), EC 1.1.1.23
   Water + L-Histidinol + 2 Nicotinamide adenine dinucleotide → 3 proton + L-histidine + 2 Nicotinamide adenine dinucleotide - reduced  (cytosol)
   Genes: 1169393.3.2200_15.peg

11. Histidine Decarboxylase (HISDC), EC 4.1.1.22, 4.1.1.28
   proton + L-histidine → Carbon dioxide + Histamine  (cytosol)
   Genes: WP_001005579.1 or WKA_RS02860

12. L-histidinol:NAD+ oxidoreductase (HISTDOX)
   L-Histidinol + Nicotinamide adenine dinucleotide ⇌ proton + L-Histidinal + Nicotinamide adenine dinucleotide - reduced  (cytosol)
   Genes: (WKA_RS12525 or WP_001297912.1) or (WKA_RS12525 or WP_001297912.1)

13. L-histidinal:NAD+ oxidoreductase (HISTLOX)
   Water + L-Histidinal + Nicotinamide adenine dinucleotide → 2 proton + L-histidine + Nicotinamide adenine dinucleotide - reduced  (cytosol)
   Genes: (WKA_RS12525 or WP_001297912.1) or (WKA_RS12525 or WP_001297912.1)

14. Imidazole Acetaldeyde Dehydrogenase (IMACTD), EC 1.2.1.3
   Water + imidazole-4-acetaldehyde + Nicotinamide adenine dinucleotide → 2 proton + imidazol-4-ylacetate + Nicotinamide adenine dinucleotide - reduced  (cytosol)
   Genes: WP_001075697.1 or WP_000153502.1 or WP_000115964.1 or WP_000183973.1

15. iad[c] amidohydrolase (INHINDH), EC 3.5.1.4
   Water + Indole-3-acetamide → indole-3-acetate + Ammonium  (cytosol)
   Genes: WKA_RS21135

16. N-Formyl-L-aspartate amidohydrolase (NFASPAH)
   Water + N-Formyl-L-aspartate ⇌ L-aspartate + Formate  (cytosol)
   Genes: WKA_RS14105